One subsystem of Model Exported from COBRA Toolbox (emilpaulitz/PCM), a genome-scale metabolic model of an organism or community that the file does not name: 3 reactions and 3 genes.

1. ATP:dCDP phosphotransferase, EC 2.7.4.6
   Adenosine 5-triphosphate + H+, proton + dCDP <=> Adenosine 5-diphosphate + dCTP  (chloroplast)
   Genes: At4g11010 or At4g23900 or At5g63310

2. ATP:dTDP phosphotransferase, EC 2.7.4.6
   Adenosine 5-triphosphate + H+, proton + dTDP <=> Adenosine 5-diphosphate + dTTP  (chloroplast)
   Genes: At4g11010 or At4g23900 or At5g63310

3. ATP:dTMP phosphotransferase, EC 2.7.4.12, 2.7.4.9
   Adenosine 5-triphosphate + H+, proton + dTMP => Adenosine 5-diphosphate + dTDP  (chloroplast)
   Note: Imported from aragem model, gpr from Uniprot

Subsystem: MetaCyc:pyrimidine deoxyribonucleotide phosphorylation